A KEGG organism pathway
Organism: Halobacterium salinarum NRC-34001 (Prokaryotes > Archaea > Methanobacteriota > Halobacterium)
Genes are placed on KEGG's reference pathway by orthology. The organism may not use every step.

[Reaction sequence 1]
1) Chorismate => Anthranilate. Chorismate + Ammonia <=> Anthranilate + Pyruvate + H2O (R00985, EC 4.1.3.27). Catalysed by anthranilate synthase component I: pabB (LJ422_01630), trpE (LJ422_06650); anthranilate synthase component II: LJ422_01635, LJ422_06645. Alternatively: Chorismate + L-Glutamine <=> Anthranilate + Pyruvate + L-Glutamate (R00986, EC 4.1.3.27). Catalysed by anthranilate synthase component I: pabB, trpE; anthranilate synthase component II: LJ422_01635, LJ422_06645.
2) Anthranilate <=> N-(5-Phospho-D-ribosyl)anthranilate. N-(5-Phospho-D-ribosyl)anthranilate + Diphosphate <=> Anthranilate + 5-Phospho-alpha-D-ribose 1-diphosphate (R01073, EC 2.4.2.18). Catalysed by anthranilate phosphoribosyltransferase: trpD (LJ422_06660), LJ422_07700.
3) N-(5-Phospho-D-ribosyl)anthranilate <=> 1-(2-Carboxyphenylamino)-1-deoxy-D-ribulose 5-phosphate (R03509, EC 5.3.1.24). Catalysed by phosphoribosylanthranilate isomerase: LJ422_06655.
4) 1-(2-Carboxyphenylamino)-1-deoxy-D-ribulose 5-phosphate <=> Indoleglycerol phosphate. 1-(2-Carboxyphenylamino)-1-deoxy-D-ribulose 5-phosphate <=> Indoleglycerol phosphate + CO2 + H2O (R03508, EC 4.1.1.48). Catalysed by indole-3-glycerol phosphate synthase: LJ422_01335.
5) Indoleglycerol phosphate <=> L-Tryptophan. L-Serine + Indoleglycerol phosphate <=> L-Tryptophan + D-Glyceraldehyde 3-phosphate + H2O (R02722, EC 4.2.1.20). Catalysed by tryptophan synthase alpha chain: trpA (LJ422_01345); tryptophan synthase beta chain: trpB (LJ422_01340).

[Reaction sequence 2 (genes listed for only part of it)]
1) Phosphoenolpyruvate + D-Erythrose 4-phosphate => 2-Dehydro-3-deoxy-D-arabino-heptonate 7-phosphate. Reaction R01826. No gene is listed for this step.
2) 2-Dehydro-3-deoxy-D-arabino-heptonate 7-phosphate => 3-Dehydroquinate. Reaction R03083. No gene is listed for this step.
3) 3-Dehydroquinate <=> 3-Dehydroshikimate. 3-Dehydroquinate <=> 3-Dehydroshikimate + H2O (R03084, EC 4.2.1.10). Catalysed by 3-dehydroquinate dehydratase I: LJ422_01370.
4) 3-Dehydroshikimate <=> Shikimate. Shikimate + NADP+ <=> 3-Dehydroshikimate + NADPH + H+ (R02413, EC 1.1.1.25). Catalysed by shikimate dehydrogenase: LJ422_01620.
5) Shikimate => Shikimate 3-phosphate. ATP + Shikimate <=> ADP + Shikimate 3-phosphate (R02412, EC 2.7.1.71). Catalysed by shikimate kinase: LJ422_05100.
6) Shikimate 3-phosphate <=> 5-O-(1-Carboxyvinyl)-3-phosphoshikimate. Phosphoenolpyruvate + Shikimate 3-phosphate <=> Orthophosphate + 5-O-(1-Carboxyvinyl)-3-phosphoshikimate (R03460, EC 2.5.1.19). Catalysed by 3-phosphoshikimate 1-carboxyvinyltransferase: aroA (LJ422_05045).
7) 5-O-(1-Carboxyvinyl)-3-phosphoshikimate => Chorismate. 5-O-(1-Carboxyvinyl)-3-phosphoshikimate <=> Chorismate + Orthophosphate (R01714, EC 4.2.3.5). Catalysed by chorismate synthase: aroC (LJ422_05040).

[Reaction sequence 3]
1) Chorismate <=> Prephenate (R01715, EC 5.4.99.5). Catalysed by chorismate mutase: LJ422_05095.
2) Prephenate => Phenylpyruvate. Prephenate <=> Phenylpyruvate + H2O + CO2 (R01373, EC 4.2.1.51). Catalysed by prephenate dehydratase: pheA (LJ422_08965).
3) Phenylpyruvate <=> L-Phenylalanine. L-Phenylalanine + 2-Oxoglutarate <=> Phenylpyruvate + L-Glutamate (R00694, EC 2.6.1.1, 2.6.1.9). Catalysed by aspartate aminotransferase: LJ422_02100, LJ422_02635; histidinol-phosphate aminotransferase: hisC (LJ422_04235).

[Reaction sequence 4]
1) Chorismate <=> Prephenate. Reaction R01715 (LJ422_05095), as in step 1 of reaction sequence 3.
2) Prephenate <=> 3-(4-Hydroxyphenyl)pyruvate. Prephenate + NAD+ <=> 3-(4-Hydroxyphenyl)pyruvate + CO2 + NADH + H+ (R01728, EC 1.3.1.12). Catalysed by prephenate dehydrogenase: LJ422_05060.
3) 3-(4-Hydroxyphenyl)pyruvate <=> L-Tyrosine. L-Tyrosine + 2-Oxoglutarate <=> 3-(4-Hydroxyphenyl)pyruvate + L-Glutamate (R00734, EC 2.6.1.1, 2.6.1.9). Catalysed by aspartate aminotransferase: LJ422_02100, LJ422_02635; histidinol-phosphate aminotransferase: hisC.

[Further reactions]
  L-Arogenate => L-Phenylalanine. L-Arogenate <=> L-Phenylalanine + H2O + CO2 (R00691, EC 4.2.1.51). Catalysed by prephenate dehydratase: pheA.
  Indoleglycerol phosphate <=> Indole. Indoleglycerol phosphate <=> Indole + D-Glyceraldehyde 3-phosphate (R02340, EC 4.2.1.20). Catalysed by tryptophan synthase alpha chain: trpA; tryptophan synthase beta chain: trpB.
  Indole => L-Tryptophan. L-Serine + Indole <=> L-Tryptophan + H2O (R00674, EC 4.2.1.20). Catalysed by tryptophan synthase alpha chain: trpA; tryptophan synthase beta chain: trpB.
  6-Deoxy-5-ketofructose 1-phosphate + L-Aspartate 4-semialdehyde => 2-Amino-3,7-dideoxy-D-threo-hept-6-ulosonic acid. L-Aspartate 4-semialdehyde + 6-Deoxy-5-ketofructose 1-phosphate <=> 2-Amino-3,7-dideoxy-D-threo-hept-6-ulosonic acid + Hydroxypyruvaldehyde phosphate (R08568, EC 2.2.1.10). Catalysed by fructose-bisphosphate aldolase / 2-amino-3,7-dideoxy-D-threo-hept-6-ulosonate synthase: LJ422_01350.
  2-Amino-3,7-dideoxy-D-threo-hept-6-ulosonic acid => 3-Dehydroquinate. 2-Amino-3,7-dideoxy-D-threo-hept-6-ulosonic acid + H2O + NAD+ <=> 3-Dehydroquinate + Ammonia + NADH + H+ (R08569, EC 1.4.1.24). Catalysed by 3-dehydroquinate synthase II: LJ422_01360.

This pathway is Phenylalanine, tyrosine and tryptophan biosynthesis - Halobacterium salinarum NRC-34001.
KEGG pathway hanr00400
Class: Metabolism > Amino acid metabolism

[Modules complete in this genome]
  Tryptophan biosynthesis, chorismate => tryptophan (M00023)
